blankName (saracardoso/Metabolic_Models): Purine metabolism
Organism: Homo sapiens
104 reactions and 138 genes.

1. MAR03998, EC 3.6.1.5, 3.6.1.6
   ADP + H2O -> AMP + H+ + Pi  (cytosol)
   Genes: ENTPD2 or ENTPD1 or ENTPD3 or CANT1 or ENTPD5 or ENTPD8 or ENTPD4 or ENTPD6
   Evidence: PMID 11278936 Closed in the default model.

2. MAR04000, EC 4.6.1.1, 4.6.1.2
   ATP -> cAMP + PPi  (cytosol)
   Genes: (GUCY1B1 and GUCY1A1) or GUCY2C or ADCY2 or GUCY2F or ADCY7 or ADCY4 or GUCY2D or ADCY3 or ADCY10 or GUCY1A2 or ADCY8 or NPR2 or ADCY9 or ADCY1 or NPR1 or ADCY5 or ADCY6
   Evidence: PMID 10966920, 15659711

3. MAR04014, EC 3.1.4.17
   cAMP + H2O -> AMP + H+  (cytosol)
   Genes: PDE4A or PDE8A or PDE6C or PDE4C or PDE10A or PDE8B or PDE4D or PDE1A or PDE1B or PDE11A or PDE6A or PDE6B or IL18BP or PDE5A or PDE6H or PDE3B or PDE1C or PDE6D or PDE9A or PDE7B or PDE3A or PDE4B or PDE6G or PDE2A or PDE7A
   Evidence: PMID 10441464, 11368177, 14604994, 17324123, 3007144 Closed in the default model.

4. MAR04002, EC 2.7.4.3
   2 ADP <-> AMP + ATP  (cytosol)
   Genes: AK2 or AK6 or AK1 or AK7 or AK3 or AK5 or AK9 or AK4 or AK8 or TAF9
   Evidence: PMID 16798851, 1969292, 211388, 6182143, 6244157

5. MAR04004, EC 2.7.4.3
   2 ADP -> AMP + ATP  (mitochondria)
   Genes: AK2 or AK6 or AK1 or AK7 or AK3 or AK5 or AK9 or AK4 or AK8 or TAF9
   Evidence: PMID 16798851, 1969292, 211388, 6182143, 6244157 Closed in the default model.

6. MAR04010, EC 3.1.3.5
   AMP + H2O -> adenosine + Pi  (cytosol)
   Genes: ACP3 or NT5C2 or NT5C1A or NT5C3A or NT5C or NT5E or NT5C3B or RBAK or NT5C1B or NT5M or NT5C1B-RDH14
   Evidence: PMID 1550832 Closed in the default model.

7. MAR04012, EC 2.7.1.20, 2.7.1.74
   adenosine + ATP -> ADP + AMP + H+  (cytosol)
   Genes: ADK or DCK
   Evidence: PMID 132087, 3030413, 6315069 Closed in the default model.

8. MAR04481, EC 3.5.4.4
   adenosine + H2O -> inosine + NH3  (cytosol)
   Genes: ADA2 or ADA
   Evidence: PMID 15016824

9. MAR04574, EC 2.4.2.1
   inosine + Pi <-> hypoxanthine + ribose-1-phosphate  (cytosol)
   Genes: PNP
   Evidence: PMID 2301, 37803

10. MAR04418, EC 2.4.2.8
   IMP + PPi <-> hypoxanthine + PRPP  (cytosol)
   Genes: HPRT1
   Evidence: PMID 16861950

11. MAR04519, EC 1.17.1.4
   H2O + hypoxanthine + NAD+ -> H+ + NADH + xanthine  (cytosol)
   Genes: XDH
   Evidence: PMID 2713424, 8248161 Closed in the default model.

12. MAR04646, EC 1.17.1.4
   H2O + NAD+ + xanthine -> H+ + NADH + urate  (cytosol)
   Genes: XDH
   Evidence: PMID 11246119, 12632927

13. MAR06602, EC 1.11.1.7
   H2O2 + urate -> alloxan + 2 H+ + urea  (cytosol)
   Genes: PRDX6 or EPX or PXDN or PXDNL or LPO
   Evidence: PMID 10600166 Closed in the default model.

14. MAR06611, EC 1.7.3.3
   H2O + O2 + urate <-> 5-hydroxyisourate + H2O2  (cytosol)

15. MAR06610
   5-hydroxyisourate + H2O -> allantoin + CO2  (cytosol)
   Evidence: PMID 8248161, 11342423

16. RE2591C (MAR03167), EC 2.5.1.18
   urate -> H+ + urate radical  (cytosol)
   Evidence: PMID 8325534 Closed in the default model.

17. MAR06605
   H2O + urate radical -> hydroxide + urate  (cytosol)
   Evidence: PMID 8325534 Closed in the default model.

18. MAR06606
   ascorbate + urate radical -> monodehydroascorbate + urate  (cytosol)
   Evidence: PMID 8325534 Closed in the default model.

19. MAR06607
   H2O + urate radical -> hydroxyl radical + urate  (cytosol) Closed in the default model.

20. MAR04649, EC 1.17.3.2
   H2O + O2 + xanthine -> H2O2 + urate  (cytosol)
   Genes: XDH
   Evidence: PMID 16087479, 1643670, 16756494, 18600557, 8343533 Closed in the default model.

21. MAR04663, EC 2.4.2.1
   Pi + xanthosine <-> ribose-1-phosphate + xanthine  (cytosol)
   Genes: PNP
   Evidence: PMID 2301, 37803

22. MAR04651, EC 2.4.2.15, 2.4.2.1
   guanosine + Pi <-> guanine + ribose-1-phosphate  (cytosol)
   Genes: PNP
   Evidence: PMID 2301, 37803

23. MAR04452, EC 2.4.2.8
   GMP + PPi <-> guanine + PRPP  (cytosol)
   Genes: HPRT1
   Evidence: PMID 15178494, 17081813, 7402756

24. MAR04518, EC 3.5.4.3
   guanine + H2O -> NH3 + xanthine  (cytosol)
   Genes: GDA
   Evidence: PMID 10348987, 14342518, 16742482, 4821397, 4822729, 950009 Closed in the default model.

25. MAR04664, EC 2.4.2.22
   PRPP + xanthine -> PPi + xanthosine-5-phosphate  (cytosol)
   Genes: HPRT1

26. MAR04046, EC 6.3.5.2
   ATP + glutamine + H2O + xanthosine-5-phosphate -> AMP + glutamate + GMP + 2 H+ + PPi  (cytosol)
   Genes: GMPS
   Evidence: PMID 3436958, 6260205, 8089153

27. MAR04020, EC 2.7.4.8
   ADP + GDP <-> ATP + GMP  (cytosol)
   Genes: GUK1
   Evidence: PMID 8663313

28. MAR04419, EC 1.7.1.7
   GMP + H+ + NADPH -> IMP + NADP+ + NH3  (cytosol)
   Genes: GMPR2 or GMPR
   Evidence: PMID 12009299, 12669231 Closed in the default model.

29. MAR04038, EC 3.5.4.10
   FAICAR <-> H2O + IMP  (cytosol)
   Genes: ATIC
   Evidence: PMID 8567683, 9332377

30. MAR04040, EC 1.1.1.205
   H2O + IMP + NAD+ -> H+ + NADH + xanthosine-5-phosphate  (cytosol)
   Genes: IMPDH1 or IMPDH2
   Evidence: PMID 4371273

31. MAR04453, EC 6.3.4.1
   ATP + NH3 + xanthosine-5-phosphate -> AMP + GMP + H+ + PPi  (cytosol)
   Genes: GMPS
   Evidence: PMID 6260205, 6698284, 7559506, 7706277, 8089153

32. MAR04449, EC 3.1.3.5
   GMP + H2O -> guanosine + Pi  (cytosol)
   Genes: ACP3 or NT5C2 or NT5C1A or NT5C3A or NT5C or NT5E or NT5C3B or RBAK or NT5C1B or NT5M or NT5C1B-RDH14
   Evidence: PMID 10899995 Closed in the default model.

33. MAR04705, EC 3.1.3.5
   H2O + xanthosine-5-phosphate -> Pi + xanthosine  (cytosol)
   Genes: ACP3 or NT5C2 or NT5C1A or NT5C3A or NT5C or NT5E or NT5C3B or RBAK or NT5C1B or NT5M or NT5C1B-RDH14
   Evidence: PMID 11690631, 17405878, 6284244, 7999131

34. MAR04042, EC 6.3.4.4
   aspartate + GTP + IMP -> adenylosuccinate + GDP + 2 H+ + Pi  (cytosol)
   Genes: ADSS2 or ADSS1
   Evidence: PMID 1592113

35. MAR04412, EC 4.3.2.2
   AMP + fumarate <-> adenylosuccinate  (cytosol)
   Genes: TNRC6B or ADSL
   Evidence: PMID 1872474

36. MAR04417, EC 3.1.3.5
   H2O + IMP -> inosine + Pi  (cytosol)
   Genes: ACP3 or NT5C2 or NT5C1A or NT5C3A or NT5C or NT5E or NT5C3B or RBAK or NT5C1B or NT5M or NT5C1B-RDH14
   Evidence: PMID 11690631, 7999131 Closed in the default model.

37. Insosine Kinase (MAR08975)
   ATP + inosine -> ADP + H+ + IMP  (cytosol) Closed in the default model.

38. MAR04603, EC 2.4.2.1, 2.4.2.4
   2-deoxy-D-ribose-1-phosphate + guanine <-> deoxyguanosine + Pi  (cytosol)
   Genes: TYMP or PNP
   Evidence: PMID 2301, 37803

39. MAR04600, EC 2.7.1.113
   ATP + deoxyguanosine -> ADP + dGMP + H+  (cytosol)
   Genes: DGUOK
   Evidence: PMID 15748706

40. MAR04602, EC 3.1.3.5
   dGMP + H2O -> deoxyguanosine + Pi  (cytosol)
   Genes: ACP3 or NT5C2 or NT5C1A or NT5C3A or NT5C or NT5E or NT5C3B or RBAK or NT5C1B or NT5M or NT5C1B-RDH14
   Evidence: PMID 11690631, 17405878, 6284244, 7999131 Closed in the default model.

41. MAR05353, EC 2.7.4.8
   ADP + dGDP <-> ATP + dGMP  (cytosol)
   Genes: GUK1
   Evidence: PMID 164875, 211390, 3024975, 4307347, 5552394

42. MAR04085, EC 2.4.2.7
   AMP + PPi <-> adenine + PRPP  (cytosol)
   Genes: APRT
   Evidence: PMID 6778226, 692402

43. MAR04695, EC 2.4.2.1, 2.4.2.4
   2-deoxy-D-ribose-1-phosphate + adenine <-> deoxyadenosine + Pi  (cytosol)
   Genes: TYMP or PNP
   Evidence: PMID 2301, 37803

44. MAR04694, EC 3.5.4.4
   deoxyadenosine + H2O -> deoxyinosine + NH3  (cytosol)
   Genes: ADA2 or ADA
   Evidence: PMID 12381379, 4625871, 9388

45. MAR04709, EC 2.4.2.1, 2.4.2.4
   2-deoxy-D-ribose-1-phosphate + hypoxanthine <-> deoxyinosine + Pi  (cytosol)
   Genes: TYMP or PNP
   Evidence: PMID 2301, 37803

46. MAR09797
   adenine + H2O -> hypoxanthine + NH3  (cytosol) Closed in the default model.

47. MAR04520, EC 1.17.3.2
   H2O + hypoxanthine + O2 -> H2O2 + xanthine  (cytosol)
   Genes: XDH
   Evidence: PMID 11993848, 1643670, 3010873, 8343533 Closed in the default model.

48. MAR04406, EC 2.4.2.14
   glutamine + H2O + PRPP -> 5-phosphoribosylamine + glutamate + PPi  (cytosol)
   Genes: PPAT
   Evidence: PMID 447621, 8380692

49. MAR04799, EC 6.3.4.13
   5-phosphoribosylamine + ATP + glycine -> ADP + GAR + H+ + Pi  (cytosol)
   Genes: GART
   Evidence: PMID 8299947

50. Adenosine Kinase (MAR07754)
   adenosine + GTP -> AMP + GDP + H+  (cytosol)
   Evidence: PMID 16816105, 17403938 Closed in the default model.

51. Adenosine Kinase (MAR07803)
   adenosine + dGTP -> AMP + dGDP + H+  (cytosol)
   Evidence: PMID 16816105, 17403938 Closed in the default model.

52. MAR04573, EC 2.7.1.40
   dGDP + H+ + PEP -> dGTP + pyruvate  (cytosol)
   Genes: PKM or PKLR
   Evidence: PMID 1009117, 7154942 Closed in the default model.

53. MAR04570, EC 2.7.4.6
   ADP + dGTP -> ATP + dGDP  (cytosol)
   Genes: NME1-NME2 or NME3 or NME4 or NME5 or NME7 or NME6 or NME1 or NME2
   Evidence: PMID 11768308, 2546816, 2832402 Closed in the default model.

54. MAR04081, EC 3.1.3.5
   AMP + H2O -> adenosine + Pi  (extracellular)
   Genes: ACP3 or NT5C2 or NT5C1A or NT5C3A or NT5C or NT5E or NT5C3B or RBAK or NT5C1B or NT5M or NT5C1B-RDH14
   Evidence: PMID 1550832 Closed in the default model.

55. MAR04482, EC 3.5.4.4
   adenosine + H2O -> inosine + NH3  (extracellular)
   Genes: ADA2 or ADA
   Evidence: PMID 15016824

56. MAR04082, EC 3.1.3.5
   AMP + H2O -> adenosine + Pi  (mitochondria)
   Genes: ACP3 or NT5C2 or NT5C1A or NT5C3A or NT5C or NT5E or NT5C3B or RBAK or NT5C1B or NT5M or NT5C1B-RDH14
   Evidence: PMID 1550832 Closed in the default model.

57. MAR04022, EC 4.6.1.1, 4.6.1.2
   GTP -> cGMP + PPi  (cytosol)
   Genes: (GUCY1B1 and GUCY1A1) or GUCY2C or ADCY2 or GUCY2F or ADCY7 or ADCY4 or GUCY2D or ADCY3 or ADCY10 or GUCY1A2 or ADCY8 or NPR2 or ADCY9 or ADCY1 or NPR1 or ADCY5 or ADCY6
   Evidence: PMID 11952099

58. MAR04048, EC 3.1.4.17, 3.1.4.35
   cGMP + H2O -> GMP + H+  (cytosol)
   Genes: PDE4A or PDE8A or PDE6C or PDE4C or PDE10A or PDE8B or PDE4D or PDE1A or PDE1B or PDE11A or PDE6A or PDE6B or IL18BP or PDE5A or PDE6H or PDE3B or PDE1C or PDE6D or PDE9A or PDE7B or PDE3A or PDE4B or PDE6G or PDE2A or PDE7A
   Evidence: PMID 14604994 Closed in the default model.

59. MAR04080, EC 3.5.4.17, 3.5.4.6
   AMP + H2O -> IMP + NH3  (cytosol)
   Genes: AMPD2 or AMPD1 or AMPD3
   Evidence: PMID 12482028, 7034783 Closed in the default model.

60. MAR04086, EC 2.4.2.7
   AMP + PPi <-> adenine + PRPP  (extracellular)
   Genes: APRT
   Evidence: PMID 6778226, 692402

61. MAR04134, EC 3.6.1.5, 3.6.1.6, 3.6.1.42
   GDP + H2O -> GMP + H+ + Pi  (extracellular)
   Genes: ENTPD2 or ENTPD1 or ENTPD3 or CANT1 or ENTPD5 or ENTPD8 or ENTPD4 or ENTPD6
   Evidence: PMID 8529670

62. MAR04450, EC 3.1.3.5
   GMP + H2O -> guanosine + Pi  (extracellular)
   Genes: ACP3 or NT5C2 or NT5C1A or NT5C3A or NT5C or NT5E or NT5C3B or RBAK or NT5C1B or NT5M or NT5C1B-RDH14
   Evidence: PMID 10899995

63. MAR04135, EC 2.7.4.8
   ADP + GDP <-> ATP + GMP  (mitochondria)
   Genes: GUK1
   Evidence: PMID 8663313

64. MAR04451, EC 2.7.1.73
   ADP + GMP + H+ -> ATP + guanosine  (mitochondria)

65. MAR04168, EC 3.6.1.19, 3.6.1.8
   GTP + H2O -> GMP + H+ + PPi  (cytosol)
   Genes: ITPA
   Evidence: PMID 11278832, 4310599

66. MAR04171, EC 2.7.1.40
   GDP + H+ + PEP -> GTP + pyruvate  (cytosol)
   Genes: PKM or PKLR
   Evidence: PMID 1009117, 7154942 Closed in the default model.

67. MAR04290, EC 3.6.1.5
   H2O + ITP -> H+ + IDP + Pi  (extracellular)
   Genes: ENTPD1 or ENTPD3 or ENTPD8
   Evidence: PMID 15652174, 16752921, 17095758 Closed in the default model.

68. MAR04486, EC 2.7.1.1
   glucose + ITP -> glucose-6-phosphate + H+ + IDP  (cytosol)
   Genes: HKDC1 or HK1 or HK2 or HK3
   Evidence: PMID 16906315, 7061426, 7150652, 8717435 Closed in the default model.

69. MAR04291, EC 2.7.4.6
   ADP + ITP <-> ATP + IDP  (cytosol)
   Genes: NME1-NME2 or NME3 or NME4 or NME5 or NME7 or NME6 or NME1 or NME2
   Evidence: PMID 11768308

70. MAR04488, EC 2.7.1.1
   fructose + ITP -> fructose-6-phosphate + H+ + IDP  (cytosol)
   Genes: HKDC1 or HK1 or HK2 or HK3
   Evidence: PMID 16906315, 7061426, 7150652, 8717435 Closed in the default model.

71. MAR04492, EC 2.7.1.1
   ITP + mannose -> H+ + IDP + mannose-6-phosphate  (cytosol)
   Genes: HKDC1 or HK1 or HK2 or HK3
   Evidence: PMID 16906315, 7061426, 7150652, 8717435 Closed in the default model.

72. MAR04495, EC 2.7.1.1
   glucosamine + ITP -> glucosamine-6-phosphate + H+ + IDP  (cytosol)
   Genes: HKDC1 or HK1 or HK2 or HK3
   Evidence: PMID 16906315, 7061426, 7150652, 8717435

73. MAR04611, EC 1.17.4.1
   ATP + thioredoxin -> dATP + H2O + oxidized thioredoxin  (cytosol)
   Genes: (RRM2B and TXN2 and RRM1 and RRM2) or (RRM2B and TXN and RRM1 and RRM2)
   Evidence: PMID 6121703, 8074691

74. MAR04487, EC 2.7.1.1
   dATP + glucose -> dADP + glucose-6-phosphate + H+  (cytosol)
   Genes: HKDC1 or HK1 or HK2 or HK3
   Evidence: PMID 16906315, 7061426, 7150652, 8717435 Closed in the default model.

75. MAR04421, EC 2.7.1.40
   dADP + H+ + PEP -> dATP + pyruvate  (cytosol)
   Genes: PKM or PKLR
   Evidence: PMID 1009117, 7154942 Closed in the default model.

76. MAR04489, EC 2.7.1.1
   dATP + fructose -> dADP + fructose-6-phosphate + H+  (cytosol)
   Genes: HKDC1 or HK1 or HK2 or HK3
   Evidence: PMID 16906315, 7061426, 7150652, 8717435 Closed in the default model.

77. MAR04480, EC 2.7.4.11, 2.7.4.3
   ADP + dADP -> ATP + dAMP  (cytosol)
   Genes: AK2 or ACADVL or AK6 or ACOX3 or AK1 or ACADM or AK7 or AK3 or ACAD8 or AK5 or AK9 or AK4 or AK8 or ACAD9
   Evidence: PMID 11768308 Closed in the default model.

78. MAR04632, EC 3.1.3.5
   dAMP + H2O -> deoxyadenosine + Pi  (cytosol)
   Genes: ACP3 or NT5C2 or NT5C1A or NT5C3A or NT5C or NT5E or NT5C3B or RBAK or NT5C1B or NT5M or NT5C1B-RDH14
   Evidence: PMID 11690631, 17405878, 6284244, 7999131 Closed in the default model.

79. MAR04493, EC 2.7.1.1
   dATP + mannose -> dADP + H+ + mannose-6-phosphate  (cytosol)
   Genes: HKDC1 or HK1 or HK2 or HK3
   Evidence: PMID 16906315, 7061426, 7150652, 8717435 Closed in the default model.

80. MAR04496, EC 2.7.1.1
   dATP + glucosamine -> dADP + glucosamine-6-phosphate + H+  (cytosol)
   Genes: HKDC1 or HK1 or HK2 or HK3
   Evidence: PMID 16906315, 7061426, 7150652, 8717435 Closed in the default model.

81. MAR04044, EC 2.7.4.6
   ADP + dATP -> ATP + dADP  (cytosol)
   Genes: NME1-NME2 or NME3 or NME4 or NME5 or NME7 or NME6 or NME1 or NME2
   Evidence: PMID 11768308 Closed in the default model.

82. MAR04612, EC 1.17.4.1
   ADP + thioredoxin -> dADP + H2O + oxidized thioredoxin  (cytosol)
   Genes: (RRM2B and TXN2 and RRM1 and RRM2) or (RRM2B and TXN and RRM1 and RRM2)
   Evidence: PMID 6121703, 8074691

83. MAR04614, EC 1.17.4.1
   GTP + thioredoxin -> dGTP + H2O + oxidized thioredoxin  (cytosol)
   Genes: (RRM2B and TXN2 and RRM1 and RRM2) or (RRM2B and TXN and RRM1 and RRM2)
   Evidence: PMID 6121703, 8074691

84. MAR04615, EC 1.17.4.1
   GDP + thioredoxin -> dGDP + H2O + oxidized thioredoxin  (cytosol)
   Genes: (RRM2B and TXN2 and RRM1 and RRM2) or (RRM2B and TXN and RRM1 and RRM2)
   Evidence: PMID 6121703, 8074691

85. MAR04617, EC 1.17.4.1
   CTP + thioredoxin -> dCTP + H2O + oxidized thioredoxin  (cytosol)
   Genes: (RRM2B and TXN2 and RRM1 and RRM2) or (RRM2B and TXN and RRM1 and RRM2)
   Evidence: PMID 6121703, 8074691

86. MAR04618, EC 1.17.4.1
   thioredoxin + UTP -> dUTP + H2O + oxidized thioredoxin  (cytosol)
   Genes: (RRM2B and TXN2 and RRM1 and RRM2) or (RRM2B and TXN and RRM1 and RRM2)
   Evidence: PMID 6121703, 8074691

87. MAR04619, EC 1.17.4.1
   CDP + thioredoxin -> dCDP + H2O + oxidized thioredoxin  (cytosol)
   Genes: (RRM2B and TXN2 and RRM1 and RRM2) or (RRM2B and TXN and RRM1 and RRM2)
   Evidence: PMID 6121703, 8074691

88. MAR04621, EC 1.17.4.1
   thioredoxin + UDP -> dUDP + H2O + oxidized thioredoxin  (cytosol)
   Genes: (RRM2B and TXN2 and RRM1 and RRM2) or (RRM2B and TXN and RRM1 and RRM2)
   Evidence: PMID 6121703, 8074691

89. MAR04804, EC 4.1.1.21
   5-phosphoribosyl-4-carboxy-5-aminoimidazole + H+ <-> AIR + CO2  (cytosol)
   Genes: PAICS
   Evidence: PMID 4772278

90. MAR04808, EC 6.3.5.3
   ATP + glutamine + H2O + N-formyl-GAR -> 5-phosphoribosylformylglycinamidine + ADP + glutamate + H+ + Pi  (cytosol)
   Genes: PFAS
   Evidence: PMID 6722784

91. MAR04802, EC 6.3.3.1
   5-phosphoribosylformylglycinamidine + ATP -> ADP + AIR + 2 H+ + Pi  (cytosol)
   Genes: GART
   Evidence: PMID 4084560

92. MAR04810, EC 6.3.2.6
   5-phosphoribosyl-4-carboxy-5-aminoimidazole + aspartate + ATP -> ADP + H+ + Pi + SAICAR  (cytosol)
   Genes: PAICS
   Evidence: PMID 17224163

93. MAR04812, EC 4.3.2.2
   AICAR + fumarate <-> SAICAR  (cytosol)
   Genes: TNRC6B or ADSL
   Evidence: PMID 1872474

94. MAR04814, EC 2.1.2.3
   10-formyl-THF + AICAR <-> FAICAR + THF  (cytosol)
   Genes: ATIC
   Evidence: PMID 11381136

95. MAR05301, EC 2.7.1.48
   GTP + uridine -> GDP + H+ + UMP  (cytosol)
   Genes: UCK1 or UCK2 or UCKL1

96. MAR06603, EC 1.11.1.7
   H2O2 + urate -> alloxan + 2 H+ + urea  (extracellular)
   Genes: PRDX6 or EPX or PXDN or PXDNL or LPO
   Evidence: PMID 10600166 Closed in the default model.

97. MAR07144, EC 3.6.1.13, 3.6.1.53
   ADP-ribose + H2O -> AMP + 2 H+ + ribose-5-phosphate  (cytosol)
   Genes: TRPM2 or NUDT5 or ADPRM or NUDT9

98. MAR08755, EC 1.17.3.2
   H2O + hypoxanthine + O2 -> H2O2 + xanthine  (peroxisome)
   Genes: XDH Closed in the default model.

99. MAR04648, EC 1.17.1.4
   H2O + NAD+ + xanthine -> H+ + NADH + urate  (peroxisome)
   Genes: XDH
   Evidence: PMID 11246119, 12632927 Closed in the default model.

100. MAR04650, EC 1.17.3.2
   H2O + O2 + xanthine -> H2O2 + urate  (peroxisome)
   Genes: XDH
   Evidence: PMID 16087479, 1643670, 16756494, 18600557, 8343533 Closed in the default model.

101. MAR04016, EC 2.7.4.6
   ADP + GTP -> ATP + GDP  (cytosol)
   Genes: NME1-NME2 or NME3 or NME4 or NME5 or NME7 or NME6 or NME1 or NME2
   Evidence: PMID 11768308 Closed in the default model.

102. MAR04018, EC 2.7.4.6
   ADP + GTP -> ATP + GDP  (mitochondria)
   Genes: NME1-NME2 or NME3 or NME4 or NME5 or NME7 or NME6 or NME1 or NME2
   Evidence: PMID 11768308 Closed in the default model.

103. MAR04420, EC 2.7.4.6
   ADP + dATP -> ATP + dADP  (mitochondria)
   Genes: NME1-NME2 or NME3 or NME4 or NME5 or NME7 or NME6 or NME1 or NME2
   Evidence: PMID 11768308 Closed in the default model.

104. MAR04572, EC 2.7.4.6
   ADP + dGTP -> ATP + dGDP  (mitochondria)
   Genes: NME1-NME2 or NME3 or NME4 or NME5 or NME7 or NME6 or NME1 or NME2
   Evidence: PMID 11768308, 2546816, 2832402 Closed in the default model.

Genes: ENTPD2, ENTPD1, ENTPD3, CANT1, ENTPD5, ENTPD8, ENTPD4, ENTPD6, GUCY1B1, GUCY1A1, GUCY2C, ADCY2, GUCY2F, ADCY7, ADCY4, GUCY2D, ADCY3, ADCY10, GUCY1A2, ADCY8, NPR2, ADCY9, ADCY1, NPR1, ADCY5, ADCY6, AK2, AK6, AK1, AK7, AK3, AK5, AK9, AK4, AK8, TAF9, ACP3, NT5C2, NT5C1A, NT5C3A, NT5C, NT5E, NT5C3B, RBAK, NT5C1B, NT5M, NT5C1B-RDH14, ADK, DCK, PDE4A, PDE8A, PDE6C, PDE4C, PDE10A, PDE8B, PDE4D, PDE1A, PDE1B, PDE11A, PDE6A, PDE6B, IL18BP, PDE5A, PDE6H, PDE3B, PDE1C, PDE6D, PDE9A, PDE7B, PDE3A, PDE4B, PDE6G, PDE2A, PDE7A, GUK1, ATIC, IMPDH1, IMPDH2, ADSS2, ADSS1, GMPS, AMPD2, AMPD1, AMPD3, APRT, ITPA, PKM, PKLR, PPAT, TNRC6B, ADSL, HPRT1, GMPR2, GMPR, ACADVL, ACOX3, ACADM, ACAD8, ACAD9, ADA2, ADA, HKDC1, HK1, HK2, HK3, GDA, XDH, PNP, DGUOK, TYMP, RRM2B, TXN2, RRM1, RRM2, TXN, GART, PAICS, PFAS, UCK1, UCK2, UCKL1, PRDX6, EPX, PXDN, PXDNL, LPO, TRPM2, NUDT5, ADPRM, NUDT9, NME1-NME2, NME3, NME4, NME5, NME7, NME6, NME1, NME2